Escherichia coli serotype O:1B/Salmonella enterica serotype O:42 O antigen biosynthesis in an organism or community that the file does not name
Subsystem of bsubtilis (hollowjellyfish0405/GEM-Analysis-gapseq-AlphaGEM-Zebrafish), a genome-scale metabolic model of an organism or community that the file does not name. It holds 4 reactions and 2 genes.

1. UDP-N-acetyl-D-glucosamine 2-epimerase (rxn00292_c0), EC 5.1.3.14
   H2O + UDP-N-acetylglucosamine => UDP + N-Acetyl-D-mannosamine  (cytosol)
   Genes: sp_P39131_P39131

2. UDP-N-acetyl-D-glucosamine 2-epimerase (rxn00297_c0), EC 5.1.3.14
   UDP-N-acetylglucosamine <=> UDP-N-acetyl-D-mannosamine  (cytosol)
   Genes: sp_P39131_P39131

3. N-acetyl-D-mannosamine N-acetylmannosaminohydrolase (rxn01953_c0), EC 5.1.3.14
   H2O + UDP-N-acetyl-D-mannosamine => UDP + N-Acetyl-D-mannosamine  (cytosol)
   Genes: sp_P39131_P39131

4. UDP-N-acetyl-D-glucosamine:undecaprenyl-phosphate N-acetyl-D-glucosamine phosphotransferase (rxn08040_c0), EC 2.7.8.33
   UDP-N-acetylglucosamine + Undecaprenylphosphate <=> UMP + Undecaprenyl diphospho N-acetyl-glucosamine  (cytosol)
   Genes: sp_O34753_O34753

Genes: sp_P39131_P39131, sp_O34753_O34753